L-arginine degradation X (arginine monooxygenase pathway) in an organism or community that the file does not name
Subsystem of L_lactis_310 (DriesClose/Validation-PaRMMoSaHN), a genome-scale metabolic model of an organism or community that the file does not name. It holds 7 reactions and 1 gene.

- H2O + Acetamide => NH3 + Acetate in the cytosol. Acetamide amidohydrolase (EC 3.5.1.4), encoded by MAHDIM_01415.
- H2O + H+ + 2-Phenylacetamide => NH3 + PACT in the cytosol. 2-phenylacetamide amidohydrolase (EC 3.5.1.4), encoded by MAHDIM_01415.
- H2O + Indole-3-acetamide => NH3 + Indoleacetate in the cytosol. Indole-3-acetamide amidohydrolase (EC 3.5.1.4), encoded by MAHDIM_01415.
- H2O + 4-Guanidinobutanamide => NH3 + 4-Guanidinobutanoate in the cytosol. 4-Guanidinobutanamide amidohydrolase (EC 3.5.1.4), encoded by MAHDIM_01415.
- H2O + Acrylamide => NH3 + Acrylate in the cytosol. AMID5 (EC 3.5.1.4), encoded by MAHDIM_01415.
- H2O + Benzamide => NH3 + Benzoate in the cytosol. Acylamide aminohydrolase (EC 3.5.1.4), encoded by MAHDIM_01415.
- H2O + Monocarboxylic acid amide => NH3 + Carboxylic acid in the cytosol. Monocarboxylic acid amide amidohydrolase (EC 3.5.1.4), encoded by MAHDIM_01415.